target_model_Cluster23_nrps_ladderane (kaist-sbml/gem): Folate Metabolism
Organism: an organism or community that the file does not name
8 reactions and 36 genes.

reaction | equation | compartment | EC | gene rule | PMID
GCALDD: Glycolaldehyde dehydrogenase | NAD+ + Glycolaldehyde + H2O => 2 H+ + Glycolate + NADH | cytoplasm | 1.2.1.21 | SVEN_RS26395 or SVEN_RS10005 or SVEN_RS35375 or SVEN_RS05885 or SVEN_RS06470 or SVEN_RS12415 or SVEN_RS22155 or SVEN_RS01540 or SVEN_RS22740 or SVEN_RS00585 or SVEN_RS27650 or SVEN_RS26525 or SVEN_RS00940 or SVEN_RS16190 or SVEN_RS02380 or SVEN_RS33565 or SVEN_RS15285 or SVEN_RS26455 | -
FOMETRi: Aminomethyltransferase | 5-Formyltetrahydrofolate + H+ => 5,10-Methenyltetrahydrofolate + H2O | cytoplasm | 2.1.2.10 | SVEN_RS14980 | -
MTHFC: methenyltetrahydrofolate cyclohydrolase | H2O + 5,10-Methenyltetrahydrofolate <=> H+ + 10-Formyltetrahydrofolate | cytoplasm | 1.5.1.15, 3.5.4.9 | SVEN_RS22320 or SVEN_RS35920 | -
FTHFD: formyltetrahydrofolate deformylase | 10-Formyltetrahydrofolate + H2O => H+ + 5,6,7,8-Tetrahydrofolate + Formate | cytoplasm | 3.5.1.10 | SVEN_RS20960 | -
GLYCL: Glycine Cleavage System | Glycine + 5,6,7,8-Tetrahydrofolate + NAD+ => 5,10-Methylenetetrahydrofolate + NADH + CO2 + Ammonium | cytoplasm | 1.4.4.2, 1.8.1.4, 2.1.2.10 | (SVEN_RS34225 and SVEN_RS34090 and SVEN_RS18435 and SVEN_RS04665 and SVEN_RS25520 and SVEN_RS25525) or SVEN_RS22785 or SVEN_RS00720 or SVEN_RS09055 or SVEN_RS18435 | -
MTHFD: methylenetetrahydrofolate dehydrogenase (NADP) | NADP+ + 5,10-Methylenetetrahydrofolate <=> 5,10-Methenyltetrahydrofolate + NADPH | cytoplasm | 1.5.1.5 | SVEN_RS22320 or SVEN_RS35920 | -
THFAT: Tetrahydrofolate aminomethyltransferase | H2O + 5,10-Methenyltetrahydrofolate => H+ + 5-Formyltetrahydrofolate | cytoplasm | 2.1.2.10 | SVEN_RS24890 or SVEN_RS22395 or SVEN_RS25515 or SVEN_RS24890 or SVEN_RS22395 or SVEN_RS25515 | -
MTHFR2: 5,10-methylenetetrahydrofolate reductase (NADH) | 2 H+ + NADH + 5,10-Methylenetetrahydrofolate => 5-Methyltetrahydrofolate + NAD+ | cytoplasm | 1.5.1.20 | SVEN_RS08655 or SVEN_RS20250 | -